A KEGG organism pathway
Organism: Aegilops tauschii (wheat D) (Eukaryotes > Plants > Monocots > Grass family) (part 4 of 14)
Genes are placed on KEGG's reference pathway by orthology. The organism may not use every step.

[Reaction sequence 25]
(3) L-Aspartate 4-semialdehyde <=> (2S,4S)-4-Hydroxy-2,3,4,5-tetrahydrodipicolinate. L-Aspartate 4-semialdehyde + Pyruvate <=> (2S,4S)-4-Hydroxy-2,3,4,5-tetrahydrodipicolinate + H2O (R10147, EC 4.3.3.7). Catalysed by 4-hydroxy-tetrahydrodipicolinate synthase: 109764905, 109781151.
(4) (2S,4S)-4-Hydroxy-2,3,4,5-tetrahydrodipicolinate <=> 2,3,4,5-Tetrahydrodipicolinate. 2,3,4,5-Tetrahydrodipicolinate + NAD+ + H2O <=> (2S,4S)-4-Hydroxy-2,3,4,5-tetrahydrodipicolinate + NADH + H+ (R04198, EC 1.17.1.8). Catalysed by 4-hydroxy-tetrahydrodipicolinate reductase: 109741219, 109783629. Alternatively: 2,3,4,5-Tetrahydrodipicolinate + NADP+ + H2O <=> (2S,4S)-4-Hydroxy-2,3,4,5-tetrahydrodipicolinate + NADPH + H+ (R04199, EC 1.17.1.8). Catalysed by 4-hydroxy-tetrahydrodipicolinate reductase: 109741219, 109783629.
(5) 2,3,4,5-Tetrahydrodipicolinate <=> LL-2,6-Diaminoheptanedioate. LL-2,6-Diaminoheptanedioate + 2-Oxoglutarate <=> 2,3,4,5-Tetrahydrodipicolinate + L-Glutamate + H2O (R07613, EC 2.6.1.83). Catalysed by LL-diaminopimelate aminotransferase: 109745247, 109772860, 109782348.
(6) LL-2,6-Diaminoheptanedioate <=> meso-2,6-Diaminoheptanedioate (R02735, EC 5.1.1.7). Catalysed by diaminopimelate epimerase: 109787552.
(7) meso-2,6-Diaminoheptanedioate <=> L-Lysine. meso-2,6-Diaminoheptanedioate <=> L-Lysine + CO2 (R00451, EC 4.1.1.20). Catalysed by diaminopimelate decarboxylase: 109769879.

[Reaction sequence 26]
(1) ADP <=> dADP. dADP + Thioredoxin disulfide + H2O <=> Thioredoxin + ADP (R02017, EC 1.17.4.1). Catalysed by ribonucleoside-diphosphate reductase subunit M1: 109742339, 109759604; ribonucleoside-diphosphate reductase subunit M2: 109769404.
(2) dADP <=> dATP. ATP + dADP <=> ADP + dATP (R01137, EC 2.7.4.6). Catalysed by nucleoside-diphosphate kinase: 109745573, 109752075, 109755276.
(3) New starting compound: GDP <=> dGDP. dGDP + Thioredoxin disulfide + H2O <=> GDP + Thioredoxin (R02019, EC 1.17.4.1). Catalysed by ribonucleoside-diphosphate reductase subunit M1: 109742339, 109759604; ribonucleoside-diphosphate reductase subunit M2: 109769404.
(4) dGDP <=> dGTP. ATP + dGDP <=> ADP + dGTP (R01857, EC 2.7.4.6). Catalysed by nucleoside-diphosphate kinase: 109745573, 109752075, 109755276.
(5) New starting compound: CDP <=> dCDP. dCDP + Thioredoxin disulfide + H2O <=> Thioredoxin + CDP (R02024, EC 1.17.4.1). Catalysed by ribonucleoside-diphosphate reductase subunit M1: 109742339, 109759604; ribonucleoside-diphosphate reductase subunit M2: 109769404.
(6) dCDP <=> dCTP. ATP + dCDP <=> ADP + dCTP (R02326, EC 2.7.4.6). Catalysed by nucleoside-diphosphate kinase: 109745573, 109752075, 109755276.
(7) New starting compound: UDP <=> dUDP. dUDP + Thioredoxin disulfide + H2O <=> Thioredoxin + UDP (R02018, EC 1.17.4.1). Catalysed by ribonucleoside-diphosphate reductase subunit M1: 109742339, 109759604; ribonucleoside-diphosphate reductase subunit M2: 109769404.
(8) dUDP <=> dUTP. ATP + dUDP <=> ADP + dUTP (R02331, EC 2.7.4.6). Catalysed by nucleoside-diphosphate kinase: 109745573, 109752075, 109755276.

[Reaction sequence 27]
(1) D-Fructose 6-phosphate <=> D-Mannose 6-phosphate. D-Mannose 6-phosphate <=> D-Fructose 6-phosphate (R00772, EC 5.3.1.8). Catalysed by mannose-6-phosphate isomerase: 109749832, 109770599.
(2) D-Mannose 6-phosphate <=> D-Mannose 1-phosphate (R01818, EC 5.4.2.8). Catalysed by phosphomannomutase: 109733285, 109746017, 109755852.
(3) D-Mannose 1-phosphate <=> GDP-mannose. GTP + D-Mannose 1-phosphate <=> Diphosphate + GDP-mannose (R00885, EC 2.7.7.13). Catalysed by mannose-1-phosphate guanylyltransferase: 109769703, 109770165, 109772152.
(4) GDP-mannose <=> GDP-L-galactose (R00889, EC 5.1.3.18). Catalysed by GDP-D-mannose 3', 5'-epimerase: 109766532, 109777428.
(5) GDP-L-galactose <=> beta-L-Galactose 1-phosphate. GDP-L-galactose + D-Mannose 1-phosphate <=> beta-L-Galactose 1-phosphate + GDP-mannose (R07678, EC 2.7.7.69). Catalysed by GDP-L-galactose phosphorylase: 109736377, 109741548, 109780373, 109781055.
(6) beta-L-Galactose 1-phosphate <=> L-Galactose. beta-L-Galactose 1-phosphate + H2O <=> L-Galactose + Orthophosphate (R07674, EC 3.1.3.93). Catalysed by inositol-phosphate phosphatase / L-galactose 1-phosphate phosphatase: 109738639; inositol-phosphate phosphatase / L-galactose 1-phosphate phosphatase / histidinol-phosphatase: 109768500.
(7) L-Galactose <=> L-Galactono-1,4-lactone. L-Galactose + NAD+ <=> L-Galactono-1,4-lactone + NADH + H+ (R07675, EC 1.1.1.316). Catalysed by L-galactose dehydrogenase: 109753847.
(8) L-Galactono-1,4-lactone <=> Ascorbate. L-Galactono-1,4-lactone + 2 Ferricytochrome c <=> Ascorbate + 2 Ferrocytochrome c + 2 H+ (R00640, EC 1.3.2.3). Catalysed by L-galactono-1,4-lactone dehydrogenase: 109745724.

[Reaction sequence 28]
(1) Geranylgeranyl diphosphate <=> ent-Copalyl diphosphate (R02068, EC 5.5.1.13). Catalysed by ent-copalyl diphosphate synthase: 109734065, 109734071, 109737607.
(2) ent-Copalyl diphosphate <=> ent-Kaurene. ent-Copalyl diphosphate <=> ent-Kaurene + Diphosphate (R05092, EC 4.2.3.19). Catalysed by ent-kaurene synthase: 109754648, 109764882, 109780574, 109780577, 109780593.
(3) ent-Kaurene <=> Kaur-16-en-18-ol. ent-Kaurene + [Reduced NADPH---hemoprotein reductase] + Oxygen <=> Kaur-16-en-18-ol + [Oxidized NADPH---hemoprotein reductase] + H2O (R06291, EC 1.14.14.86). Catalysed by ent-kaurene oxidase: 109764879, 109786379.
(4) Kaur-16-en-18-ol <=> Kaur-16-en-18-al. Kaur-16-en-18-ol + [Reduced NADPH---hemoprotein reductase] + Oxygen <=> Kaur-16-en-18-al + [Oxidized NADPH---hemoprotein reductase] + 2 H2O (R06292, EC 1.14.14.86). Catalysed by ent-kaurene oxidase: 109764879, 109786379.
(5) Kaur-16-en-18-al <=> Kaur-16-en-18-oic acid. Kaur-16-en-18-al + [Reduced NADPH---hemoprotein reductase] + Oxygen <=> Kaur-16-en-18-oic acid + [Oxidized NADPH---hemoprotein reductase] + H2O (R06293, EC 1.14.14.86). Catalysed by ent-kaurene oxidase: 109764879, 109786379.
(6) Kaur-16-en-18-oic acid <=> ent-7alpha-Hydroxykaur-16-en-19-oic acid. Kaur-16-en-18-oic acid + [Reduced NADPH---hemoprotein reductase] + Oxygen <=> ent-7alpha-Hydroxykaur-16-en-19-oic acid + [Oxidized NADPH---hemoprotein reductase] + H2O (R06294, EC 1.14.14.107). Catalysed by ent-kaurenoic acid monooxygenase: 109777068.
(7) ent-7alpha-Hydroxykaur-16-en-19-oic acid <=> Gibberellin A12 aldehyde. ent-7alpha-Hydroxykaur-16-en-19-oic acid + [Reduced NADPH---hemoprotein reductase] + Oxygen <=> Gibberellin A12 aldehyde + [Oxidized NADPH---hemoprotein reductase] + 2 H2O (R06295, EC 1.14.14.107). Catalysed by ent-kaurenoic acid monooxygenase: 109777068.
(8) Gibberellin A12 aldehyde <=> Gibberellin A12. Gibberellin A12 aldehyde + [Reduced NADPH---hemoprotein reductase] + Oxygen <=> Gibberellin A12 + [Oxidized NADPH---hemoprotein reductase] + H2O (R06297, EC 1.14.14.107). Catalysed by ent-kaurenoic acid monooxygenase: 109777068.

[Reaction sequence 29]
(1) Gibberellin A12 <=> Gibberellin A15 open lactone. Gibberellin A12 + 2-Oxoglutarate + Oxygen <=> Gibberellin A15 open lactone + Succinate + CO2 (R06322, EC 1.14.11.12). Catalysed by gibberellin-44 dioxygenase: 109741857, 109741858, 109752165, 109772523, 109773653.
(2) Gibberellin A15 open lactone <=> Gibberellin A24. Gibberellin A15 open lactone + 2-Oxoglutarate + Oxygen <=> Gibberellin A24 + Succinate + CO2 + H2O (R06323, EC 1.14.11.12). Catalysed by gibberellin-44 dioxygenase: 109741857, 109741858, 109752165, 109772523, 109773653.
(3) Gibberellin A24 <=> Gibberellin A9. Gibberellin A24 <=> Gibberellin A9 + CO2 (R06326, EC 1.14.11.12). Catalysed by gibberellin-44 dioxygenase: 109741857, 109741858, 109752165, 109772523, 109773653.
(4) Gibberellin A9 <=> Gibberellin A4. Gibberellin A9 + 2-Oxoglutarate + Oxygen <=> Gibberellin A4 + Succinate + CO2 (R06336, EC 1.14.11.15). Catalysed by gibberellin 3beta-dioxygenase: 109769159.
(5) New starting compound: Gibberellin A53 <=> Gibberellin A44 diacid. Gibberellin A53 + 2-Oxoglutarate + Oxygen <=> Gibberellin A44 diacid + Succinate + CO2 (R05097, EC 1.14.11.12). Catalysed by gibberellin-44 dioxygenase: 109741857, 109741858, 109752165, 109772523, 109773653.
(6) Gibberellin A44 diacid <=> Gibberellin A19. Gibberellin A44 diacid + 2-Oxoglutarate + Oxygen <=> Gibberellin A19 + Succinate + CO2 + H2O (R03806, EC 1.14.11.12). Catalysed by gibberellin-44 dioxygenase: 109741857, 109741858, 109752165, 109772523, 109773653.
(7) Gibberellin A19 <=> Gibberellin A20. Gibberellin A19 + 2 2-Oxoglutarate + 2 Oxygen <=> Gibberellin A20 + 3 CO2 + 2 Succinate + H2O (R03807, EC 1.14.11.12). Catalysed by gibberellin-44 dioxygenase: 109741857, 109741858, 109752165, 109772523, 109773653.
(8) Gibberellin A20 <=> Gibberellin A1. Gibberellin A20 + 2-Oxoglutarate + Oxygen <=> Gibberellin A1 + Succinate + CO2 (R03009, EC 1.14.11.15). Catalysed by gibberellin 3beta-dioxygenase: 109769159.

[Reaction sequence 30]
(1) Phosphoenolpyruvate + D-Erythrose 4-phosphate <=> 2-Dehydro-3-deoxy-D-arabino-heptonate 7-phosphate. Phosphoenolpyruvate + D-Erythrose 4-phosphate + H2O <=> 2-Dehydro-3-deoxy-D-arabino-heptonate 7-phosphate + Orthophosphate (R01826, EC 2.5.1.54). Catalysed by 3-deoxy-7-phosphoheptulonate synthase: 109751891, 109776567.
(2) 2-Dehydro-3-deoxy-D-arabino-heptonate 7-phosphate <=> 3-Dehydroquinate. 2-Dehydro-3-deoxy-D-arabino-heptonate 7-phosphate <=> 3-Dehydroquinate + Orthophosphate (R03083, EC 4.2.3.4). Catalysed by 3-dehydroquinate synthase: 109780664.
(3) 3-Dehydroquinate <=> 3-Dehydroshikimate. 3-Dehydroquinate <=> 3-Dehydroshikimate + H2O (R03084, EC 4.2.1.10). Catalysed by 3-dehydroquinate dehydratase / shikimate dehydrogenase: 109739889, 109746127, 109753509.
(4) 3-Dehydroshikimate <=> Shikimate. Shikimate + NADP+ <=> 3-Dehydroshikimate + NADPH + H+ (R02413, EC 1.1.1.25). Catalysed by 3-dehydroquinate dehydratase / shikimate dehydrogenase: 109739889, 109746127, 109753509.
(5) Shikimate <=> Shikimate 3-phosphate. ATP + Shikimate <=> ADP + Shikimate 3-phosphate (R02412, EC 2.7.1.71). Catalysed by shikimate kinase: 109761205, 109775020, 109784068, 109786447.
(6) Shikimate 3-phosphate <=> 5-O-(1-Carboxyvinyl)-3-phosphoshikimate. Phosphoenolpyruvate + Shikimate 3-phosphate <=> Orthophosphate + 5-O-(1-Carboxyvinyl)-3-phosphoshikimate (R03460, EC 2.5.1.19). Catalysed by 3-phosphoshikimate 1-carboxyvinyltransferase: 109744873, 109744877.
(7) 5-O-(1-Carboxyvinyl)-3-phosphoshikimate <=> Chorismate. 5-O-(1-Carboxyvinyl)-3-phosphoshikimate <=> Chorismate + Orthophosphate (R01714, EC 4.2.3.5). Catalysed by chorismate synthase: 109766559.

[Reaction sequence 31]
(1) Acetyl-CoA <=> Acetoacetyl-CoA. Reaction R00238 (109748562, 109773894, 109780467, 120976325, 109779883, 109787002), as in step 28 of reaction sequence 2.
(2) Acetoacetyl-CoA + Acetyl-CoA <=> (S)-3-Hydroxy-3-methylglutaryl-CoA. (S)-3-Hydroxy-3-methylglutaryl-CoA + CoA <=> Acetyl-CoA + H2O + Acetoacetyl-CoA (R01978, EC 2.3.3.10). Catalysed by hydroxymethylglutaryl-CoA synthase: 109735082, 109735901, 109775623.
(3) (S)-3-Hydroxy-3-methylglutaryl-CoA <=> (R)-Mevalonate. (R)-Mevalonate + CoA + 2 NADP+ <=> (S)-3-Hydroxy-3-methylglutaryl-CoA + 2 NADPH + 2 H+ (R02082, EC 1.1.1.34). Catalysed by hydroxymethylglutaryl-CoA reductase (NADPH): 109746630, 109752372, 109782286.
(4) (R)-Mevalonate <=> (R)-5-Phosphomevalonate. ATP + (R)-Mevalonate <=> ADP + (R)-5-Phosphomevalonate (R02245, EC 2.7.1.36). Catalysed by mevalonate kinase: 109748779.
(5) (R)-5-Phosphomevalonate <=> (R)-5-Diphosphomevalonate. ATP + (R)-5-Phosphomevalonate <=> ADP + (R)-5-Diphosphomevalonate (R03245, EC 2.7.4.2). Catalysed by phosphomevalonate kinase: 109741723.
(6) (R)-5-Diphosphomevalonate <=> Isopentenyl diphosphate. ATP + (R)-5-Diphosphomevalonate <=> ADP + Orthophosphate + Isopentenyl diphosphate + CO2 (R01121, EC 4.1.1.33). Catalysed by diphosphomevalonate decarboxylase: 109758114, 109785668.
(7) Isopentenyl diphosphate <=> Dimethylallyl diphosphate. Reaction R01123 (109738366, 109755070), as in step 8 of reaction sequence 23.

[Reaction sequence 32]
(1) Chorismate <=> Anthranilate. Chorismate + Ammonia <=> Anthranilate + Pyruvate + H2O (R00985, EC 4.1.3.27). Catalysed by anthranilate synthase component I: 109747164, 109763653; anthranilate synthase component II: 109738666, 109769566. Alternatively: Chorismate + L-Glutamine <=> Anthranilate + Pyruvate + L-Glutamate (R00986, EC 4.1.3.27). Catalysed by anthranilate synthase component I: 109747164, 109763653; anthranilate synthase component II: 109738666, 109769566.
(2) Anthranilate <=> N-(5-Phospho-D-ribosyl)anthranilate. N-(5-Phospho-D-ribosyl)anthranilate + Diphosphate <=> Anthranilate + 5-Phospho-alpha-D-ribose 1-diphosphate (R01073, EC 2.4.2.18). Catalysed by anthranilate phosphoribosyltransferase: 109772169.
(3) N-(5-Phospho-D-ribosyl)anthranilate <=> 1-(2-Carboxyphenylamino)-1-deoxy-D-ribulose 5-phosphate (R03509, EC 5.3.1.24). Catalysed by phosphoribosylanthranilate isomerase: 109782776.
(4) 1-(2-Carboxyphenylamino)-1-deoxy-D-ribulose 5-phosphate <=> Indoleglycerol phosphate. 1-(2-Carboxyphenylamino)-1-deoxy-D-ribulose 5-phosphate <=> Indoleglycerol phosphate + CO2 + H2O (R03508, EC 4.1.1.48). Catalysed by indole-3-glycerol phosphate synthase: 109734219, 109750962, 109779769, 109784320.
(5) Indoleglycerol phosphate <=> L-Tryptophan. L-Serine + Indoleglycerol phosphate <=> L-Tryptophan + D-Glyceraldehyde 3-phosphate + H2O (R02722, EC 4.2.1.20). Catalysed by tryptophan synthase alpha chain: 109742681, 109758458; tryptophan synthase beta chain: 109762925; tryptophan synthase beta chain: 109767967.

[Reaction sequence 33]
(1) L-Glutamate <=> N-Acetyl-L-glutamate. Acetyl-CoA + L-Glutamate <=> CoA + N-Acetyl-L-glutamate (R00259, EC 2.3.1.1). Catalysed by glutamate N-acetyltransferase / amino-acid N-acetyltransferase: 109766082; amino-acid N-acetyltransferase: 109761920, 109778102.
(2) N-Acetyl-L-glutamate <=> N-Acetyl-L-glutamate 5-phosphate. ATP + N-Acetyl-L-glutamate <=> ADP + N-Acetyl-L-glutamate 5-phosphate (R02649, EC 2.7.2.8). Catalysed by acetylglutamate kinase: 109750037, 109762529.
(3) N-Acetyl-L-glutamate 5-phosphate <=> N-Acetyl-L-glutamate 5-semialdehyde. N-Acetyl-L-glutamate 5-semialdehyde + Orthophosphate + NADP+ <=> N-Acetyl-L-glutamate 5-phosphate + NADPH + H+ (R03443, EC 1.2.1.38). Catalysed by N-acetyl-gamma-glutamyl-phosphate reductase: 109774441.
(4) N-Acetyl-L-glutamate 5-semialdehyde <=> N-Acetylornithine. N-Acetylornithine + 2-Oxoglutarate <=> N-Acetyl-L-glutamate 5-semialdehyde + L-Glutamate (R02283, EC 2.6.1.11). Catalysed by acetylornithine aminotransferase: 109780064.
(5) N-Acetylornithine <=> L-Ornithine. N-Acetylornithine + H2O <=> Acetate + L-Ornithine (R00669, EC 3.5.1.14, 3.5.1.16). Catalysed by acetylornithine deacetylase: 109737524; aminoacylase: 109742087, 109779347. Alternatively: N-Acetylornithine + L-Glutamate <=> L-Ornithine + N-Acetyl-L-glutamate (R02282, EC 2.3.1.35). Catalysed by glutamate N-acetyltransferase / amino-acid N-acetyltransferase: 109766082.

[Reaction sequence 34]
(1) Uracil <=> 5,6-Dihydrouracil. 5,6-Dihydrouracil + NADP+ <=> Uracil + NADPH + H+ (R00978, EC 1.3.1.2). Catalysed by dihydropyrimidine dehydrogenase (NADP+): 109755593.
(2) 5,6-Dihydrouracil <=> 3-Ureidopropionate. 5,6-Dihydrouracil + H2O <=> 3-Ureidopropionate (R02269, EC 3.5.2.2). Catalysed by dihydropyrimidinase: 109739532, 109765984.
(3) 3-Ureidopropionate <=> beta-Alanine. 3-Ureidopropionate + H2O <=> beta-Alanine + CO2 + Ammonia (R00905, EC 3.5.1.6). Catalysed by beta-ureidopropionase: 109765272.
(4) New starting compound: Thymine <=> (R)-5,6-Dihydrothymine. (R)-5,6-Dihydrothymine + NADP+ <=> Thymine + NADPH + H+ (R01415, EC 1.3.1.2). Catalysed by dihydropyrimidine dehydrogenase (NADP+): 109755593.
(5) (R)-5,6-Dihydrothymine <=> (R)-3-Ureidoisobutyrate. (R)-5,6-Dihydrothymine + H2O <=> (R)-3-Ureidoisobutyrate (R03055, EC 3.5.2.2). Catalysed by dihydropyrimidinase: 109739532, 109765984.
(6) (R)-3-Ureidoisobutyrate <=> (R)-3-Amino-2-methylpropanoate. (R)-3-Ureidoisobutyrate + H2O <=> (R)-3-Amino-2-methylpropanoate + CO2 + Ammonia (R04666, EC 3.5.1.6). Catalysed by beta-ureidopropionase: 109765272.

[Reaction sequence 35]
(1) Acetyl-CoA + Oxaloacetate <=> Citrate. Reaction R00351 (109742699, 109773224), as in step 1 of reaction sequence 7.
(2) Citrate <=> cis-Aconitate. Reaction R01325 (109735417, 109738732, 109761903, 109764785), as in step 2 of reaction sequence 7.
(3) cis-Aconitate <=> Isocitrate. Reaction R01900 (109735417, 109738732, 109761903, 109764785), as in step 2 of reaction sequence 7.
(4) Isocitrate <=> Glyoxylate. Isocitrate <=> Succinate + Glyoxylate (R00479, EC 4.1.3.1). Catalysed by isocitrate/methylisocitrate lyase: 109731718.
(5) Acetyl-CoA + Glyoxylate <=> (S)-Malate. (S)-Malate + CoA <=> Acetyl-CoA + H2O + Glyoxylate (R00472, EC 2.3.3.9). Catalysed by malate synthase: 109768280.
(6) (S)-Malate <=> Oxaloacetate. Reaction R00342 (109742567, 109749008, 109751657, 109759790, 109772367, 109782175, 109784558), as in step 10 of reaction sequence 7.

[Reaction sequence 36]
(1) Phosphoenolpyruvate <=> Oxaloacetate. Orthophosphate + Oxaloacetate <=> H2O + Phosphoenolpyruvate + CO2 (R00345, EC 4.1.1.31). Catalysed by phosphoenolpyruvate carboxylase: 109749320, 109758293, 109770097, 109776770, 109783802, 109787299.
(2) Oxaloacetate <=> L-Aspartate. L-Aspartate + 2-Oxoglutarate <=> Oxaloacetate + L-Glutamate (R00355, EC 2.6.1.1). Catalysed by aspartate aminotransferase, chloroplastic: 109779498; aspartate aminotransferase, cytoplasmic: 109753696; aspartate aminotransferase, mitochondrial: 109732187, 109756119.
(3) L-Aspartate <=> Oxaloacetate. Reaction R00355 (109779498, 109753696, 109732187, 109756119), as in step 2 of reaction sequence 36.
(4) Oxaloacetate <=> (S)-Malate. Reaction R00342 (109742567, 109749008, 109751657, 109759790, 109772367, 109782175, 109784558), as in step 10 of reaction sequence 7.
(5) (S)-Malate <=> Pyruvate. (S)-Malate + NAD+ <=> Pyruvate + CO2 + NADH + H+ (R00214, EC 1.1.1.39). Catalysed by malate dehydrogenase (decarboxylating): 109740058, 109765298.
(6) Pyruvate <=> L-Alanine. L-Alanine + 2-Oxoglutarate <=> Pyruvate + L-Glutamate (R00258, EC 2.6.1.2). Catalysed by alanine transaminase: 109733068, 109749219, 109758758, 109784962; glutamate--glyoxylate aminotransferase: 109734653.
(7) L-Alanine <=> Pyruvate. Reaction R00258 (109733068, 109749219, 109758758, 109784962, 109734653), as in step 6 of reaction sequence 36.
(8) Pyruvate <=> Phosphoenolpyruvate. ATP + Pyruvate + Orthophosphate <=> AMP + Phosphoenolpyruvate + Diphosphate (R00206, EC 2.7.9.1). Catalysed by pyruvate, orthophosphate dikinase: 109774058.

[Reaction sequence 37]
(1) UDP <=> dUDP. Reaction R02018 (109742339, 109759604, 109769404), as in step 7 of reaction sequence 26.
(2) dUDP <=> dUTP. Reaction R02331 (109745573, 109752075, 109755276), as in step 8 of reaction sequence 26.
(3) dUTP <=> dUMP. dUTP + H2O <=> dUMP + Diphosphate (R02100, EC 3.6.1.23). Catalysed by dUTP diphosphatase: 109731458, 109734040, 109742269, 109756322, 109759287, 109766745, 109767822, 109771161, 109772637, 109784083.
(4) dUMP <=> dTMP. dUMP + 5,10-Methylenetetrahydrofolate <=> Dihydrofolate + dTMP (R02101, EC 2.1.1.45). Catalysed by dihydrofolate reductase / thymidylate synthase: 109782258.
(5) dTMP <=> dTDP. ATP + dTMP <=> ADP + dTDP (R02094, EC 2.7.4.9). Catalysed by dTMP kinase: 109750763.
(6) dTDP <=> dTTP. ATP + dTDP <=> ADP + dTTP (R02093, EC 2.7.4.6). Catalysed by nucleoside-diphosphate kinase: 109745573, 109752075, 109755276.

[Reaction sequence 38 (genes listed for only part of it)]
(1) Glycine + NAD+ <=> ADP-5-ethyl-4-methylthiazole-2-carboxylate. NAD+ + Glycine + [Protein]-L-cysteine <=> ADP-5-ethyl-4-methylthiazole-2-carboxylate + Nicotinamide + [Protein]-dehydroalanine + 3 H2O (R10685, EC 2.4.2.60). Catalysed by cysteine-dependent adenosine diphosphate thiazole synthase: 109771029.
(2) ADP-5-ethyl-4-methylthiazole-2-carboxylate <=> 2-(2-Carboxy-4-methylthiazol-5-yl)ethyl phosphate. Reaction R10711. No gene is listed for this step.
(3) New starting compound: Aminoimidazole ribotide <=> 4-Amino-2-methyl-5-(phosphooxymethyl)pyrimidine. Aminoimidazole ribotide + S-Adenosyl-L-methionine <=> 4-Amino-2-methyl-5-(phosphooxymethyl)pyrimidine + 5'-Deoxyadenosine + L-Methionine + Formate + CO (R03472, EC 4.1.99.17). Catalysed by phosphomethylpyrimidine synthase: 109734874.
(4) 4-Amino-2-methyl-5-(phosphooxymethyl)pyrimidine <=> 4-Amino-5-hydroxymethyl-2-methylpyrimidine diphosphate. ATP + 4-Amino-2-methyl-5-(phosphooxymethyl)pyrimidine <=> ADP + 4-Amino-5-hydroxymethyl-2-methylpyrimidine diphosphate (R04509, EC 2.7.4.7). Catalysed by hydroxymethylpyrimidine kinase / phosphomethylpyrimidine kinase / thiamine-phosphate diphosphorylase: 109780728.
(5) 4-Amino-5-hydroxymethyl-2-methylpyrimidine diphosphate + 2-(2-Carboxy-4-methylthiazol-5-yl)ethyl phosphate <=> Thiamin monophosphate. 4-Amino-5-hydroxymethyl-2-methylpyrimidine diphosphate + 2-(2-Carboxy-4-methylthiazol-5-yl)ethyl phosphate <=> Thiamin monophosphate + Diphosphate + CO2 (R10712, EC 2.5.1.3). Catalysed by hydroxymethylpyrimidine kinase / phosphomethylpyrimidine kinase / thiamine-phosphate diphosphorylase: 109780728.
(6) Thiamin monophosphate <=> Thiamine. Thiamin monophosphate + H2O <=> Thiamine + Orthophosphate (R02135, EC 3.1.3.100). Catalysed by ribosome biogenesis GTPase / thiamine phosphate phosphatase: 109738203; thiamine phosphate phosphatase / amino-HMP aminohydrolase: 109787359.
(7) Thiamine <=> Thiamin diphosphate. ATP + Thiamine <=> AMP + Thiamin diphosphate (R00619, EC 2.7.6.2). Catalysed by thiamine pyrophosphokinase: 109733848, 109783782, 109784594.

[Reaction sequence 39]
(1) IMP <=> Xanthosine 5'-phosphate. IMP + NAD+ + H2O <=> Xanthosine 5'-phosphate + NADH + H+ (R01130, EC 1.1.1.205). Catalysed by IMP dehydrogenase: 109753016.
(2) Xanthosine 5'-phosphate <=> GMP. ATP + Xanthosine 5'-phosphate + Ammonia <=> AMP + Diphosphate + GMP (R01230, EC 6.3.5.2). Catalysed by GMP synthase (glutamine-hydrolysing): 109767352. Alternatively: ATP + Xanthosine 5'-phosphate + L-Glutamine + H2O <=> AMP + Diphosphate + GMP + L-Glutamate (R01231, EC 6.3.5.2). Catalysed by GMP synthase (glutamine-hydrolysing): 109767352.
(3) GMP <=> GDP. ATP + GMP <=> ADP + GDP (R00332, EC 2.7.4.8). Catalysed by guanylate kinase: 109769721.
(4) GDP <=> GTP. ATP + GDP <=> ADP + GTP (R00330, EC 2.7.4.6). Catalysed by nucleoside-diphosphate kinase: 109745573, 109752075, 109755276.

[Reaction sequence 40]
(1) UMP <=> UDP. ATP + UMP <=> ADP + UDP (R00158, EC 2.7.4.14, 2.7.4.22). Catalysed by uridylate kinase: 109778068; UMP-CMP kinase: 109732607, 109756452, 109770959, 109773617, 109776431.
(2) UDP <=> UTP. ATP + UDP <=> ADP + UTP (R00156, EC 2.7.4.6). Catalysed by nucleoside-diphosphate kinase: 109745573, 109752075, 109755276.
(3) UTP <=> CTP. ATP + UTP + Ammonia <=> ADP + Orthophosphate + CTP (R00571, EC 6.3.4.2). Catalysed by CTP synthase: 109741041, 109744911, 109755701, 109759789, 109762101. Alternatively: ATP + UTP + L-Glutamine + H2O <=> ADP + Orthophosphate + CTP + L-Glutamate (R00573, EC 6.3.4.2). Catalysed by CTP synthase: 109741041, 109744911, 109755701, 109759789, 109762101.
(4) CTP <=> CDP. ATP + CDP <=> ADP + CTP (R00570, EC 2.7.4.6). Catalysed by nucleoside-diphosphate kinase: 109745573, 109752075, 109755276.

[Reaction sequence 41]
(1) L-Phenylalanine <=> trans-Cinnamate. L-Phenylalanine <=> trans-Cinnamate + Ammonia (R00697, EC 4.3.1.24, 4.3.1.25). Catalysed by phenylalanine ammonia-lyase: 109736056, 109750201, 109750202, 109750206, 109750207, 109752036, 109752043, 109758771, 109758772, 109758784, 109758790, 109760444, 109764463, 109764464, 109767405, 109777317; phenylalanine/tyrosine ammonia-lyase: 109753501, 109753502, 109764465, 109782978, 109783107, 109786255, 141021582, 141021583.
(2) trans-Cinnamate <=> 4-Coumarate. trans-Cinnamate + [Reduced NADPH---hemoprotein reductase] + Oxygen <=> 4-Coumarate + [Oxidized NADPH---hemoprotein reductase] + H2O (R02253, EC 1.14.14.91). Catalysed by trans-cinnamate 4-monooxygenase: 109751434, 109754216, 109762639, 109770341, 109771714, 109777191.
(3) 4-Coumarate <=> p-Coumaroyl-CoA. ATP + 4-Coumarate + CoA <=> AMP + Diphosphate + p-Coumaroyl-CoA (R01616, EC 6.2.1.12). Catalysed by 4-coumarate--CoA ligase: 109733659, 109738097, 109739271, 109741493, 109754527, 109754969, 109755182, 109755186, 109755189, 109781052, 109781054, 109783113, 109784645.
(4) p-Coumaroyl-CoA <=> Naringenin chalcone. p-Coumaroyl-CoA + 3 Malonyl-CoA <=> Naringenin chalcone + 4 CoA + 3 CO2 (R01613, EC 2.3.1.74). Catalysed by chalcone synthase: 109739868, 109739869, 109743740, 109743836, 109752472, 109752473, 109752474, 109758766, 109768285, 109768286, 109775495, 109775497, 109775499, 109775501, 109780460, 109787049, 120970793.
(5) Naringenin chalcone <=> Naringenin. Naringenin <=> Naringenin chalcone (R02446, EC 5.5.1.6). Catalysed by chalcone isomerase: 109764886, 109782217.

[Reaction sequence 42]
(1) L-Tyrosine <=> 3-(4-Hydroxyphenyl)pyruvate. L-Tyrosine + 2-Oxoglutarate <=> 3-(4-Hydroxyphenyl)pyruvate + L-Glutamate (R00734, EC 2.6.1.1, 2.6.1.5, 2.6.1.9). Catalysed by aspartate aminotransferase, chloroplastic: 109779498; tyrosine aminotransferase: 109736601, 109746718, 109749918, 109779912, 109785695; histidinol-phosphate aminotransferase: 109761219; aspartate aminotransferase, cytoplasmic: 109753696; aspartate aminotransferase, mitochondrial: 109732187, 109756119; bifunctional aspartate aminotransferase and glutamate/aspartate-prephenate aminotransferase: 109754578.
(2) 3-(4-Hydroxyphenyl)pyruvate <=> Homogentisate. 3-(4-Hydroxyphenyl)pyruvate + Oxygen <=> Homogentisate + CO2 (R02521, EC 1.13.11.27). Catalysed by 4-hydroxyphenylpyruvate dioxygenase: 109735805, 109785265.
(3) Homogentisate <=> 4-Maleylacetoacetate. Homogentisate + Oxygen <=> 4-Maleylacetoacetate (R02519, EC 1.13.11.5). Catalysed by homogentisate 1,2-dioxygenase: 109742879.
(4) 4-Maleylacetoacetate <=> 4-Fumarylacetoacetate (R03181, EC 5.2.1.2). Catalysed by maleylacetoacetate isomerase: 109738357, 109738358, 109738766, 109743717.
(5) 4-Fumarylacetoacetate <=> Acetoacetate + Fumarate. Acetoacetate + Fumarate <=> 4-Fumarylacetoacetate + H2O (R01364, EC 3.7.1.2). Catalysed by fumarylacetoacetase: 109753986.

[Reaction sequence 43]
(1) L-Aspartate <=> Iminoaspartate. L-Aspartate + Oxygen <=> Iminoaspartate + Hydrogen peroxide (R00481, EC 1.4.3.16). Catalysed by L-aspartate oxidase: 109759897.
(2) Iminoaspartate <=> Quinolinate. Quinolinate + 2 H2O + Orthophosphate <=> Iminoaspartate + Glycerone phosphate (R04292, EC 2.5.1.72). Catalysed by quinolinate synthase: 109762835.
(3) Quinolinate <=> Nicotinate D-ribonucleotide. Nicotinate D-ribonucleotide + Diphosphate + CO2 <=> Quinolinate + 5-Phospho-alpha-D-ribose 1-diphosphate (R03348, EC 2.4.2.19). Catalysed by nicotinate-nucleotide pyrophosphorylase (carboxylating): 109772279.
(4) Nicotinate D-ribonucleotide <=> Deamino-NAD+. ATP + Nicotinate D-ribonucleotide <=> Diphosphate + Deamino-NAD+ (R03005, EC 2.7.7.1, 2.7.7.18). Catalysed by nicotinamide mononucleotide adenylyltransferase: 109779042.
(5) Deamino-NAD+ <=> NAD+. ATP + Deamino-NAD+ + L-Glutamine + H2O <=> AMP + Diphosphate + NAD+ + L-Glutamate (R00257, EC 6.3.5.1). Catalysed by NAD+ synthase (glutamine-hydrolysing): 109776876.

[Reaction sequence 44]
(1) L-Tyrosine <=> N-Hydroxy-L-tyrosine. L-Tyrosine + Oxygen + [Reduced NADPH---hemoprotein reductase] <=> N-Hydroxy-L-tyrosine + [Oxidized NADPH---hemoprotein reductase] + H2O (R00730, EC 1.14.14.36). Catalysed by tyrosine N-monooxygenase: 109735617, 109735773, 109747263, 109761069, 109761668, 109761669, 109761674, 109762566, 109763923, 109773788, 109784188, 109784348.
(2) N-Hydroxy-L-tyrosine <=> N,N-Dihydroxy-L-tyrosine. N-Hydroxy-L-tyrosine + Oxygen + [Reduced NADPH---hemoprotein reductase] <=> N,N-Dihydroxy-L-tyrosine + [Oxidized NADPH---hemoprotein reductase] + H2O (R04460, EC 1.14.14.36). Catalysed by tyrosine N-monooxygenase: 109735617, 109735773, 109747263, 109761069, 109761668, 109761669, 109761674, 109762566, 109763923, 109773788, 109784188, 109784348.
(3) N,N-Dihydroxy-L-tyrosine <=> (E)-4-Hydroxyphenylacetaldoxime. N,N-Dihydroxy-L-tyrosine <=> (E)-4-Hydroxyphenylacetaldehyde oxime + CO2 + H2O (R07190, EC 1.14.14.36). Catalysed by tyrosine N-monooxygenase: 109735617, 109735773, 109747263, 109761069, 109761668, 109761669, 109761674, 109762566, 109763923, 109773788, 109784188, 109784348.
(4) (E)-4-Hydroxyphenylacetaldoxime <=> (S)-4-Hydroxymandelonitrile. (E)-4-Hydroxyphenylacetaldehyde oxime + [Reduced NADPH---hemoprotein reductase] + Oxygen <=> (S)-4-Hydroxymandelonitrile + [Oxidized NADPH---hemoprotein reductase] + 2 H2O (R05728, EC 1.14.14.37). Catalysed by 4-hydroxyphenylacetaldehyde oxime monooxygenase: 109733661, 109735602, 109737065, 109737957, 109747539, 109747544, 109748981, 109750951, 109751569, 109769118, 109769136, 109784191, 109784631, 109787604.
(5) (S)-4-Hydroxymandelonitrile <=> Dhurrin. UDP-glucose + (S)-4-Hydroxymandelonitrile <=> UDP + Dhurrin (R04296, EC 2.4.1.85). Catalysed by cyanohydrin beta-glucosyltransferase: 109786124.

The pathway described above: Metabolic pathways - Aegilops tauschii (wheat D)
KEGG pathway ats01100
